Protein processing in endoplasmic reticulum - Kitasatospora sp. CMC57
KEGG pathway kic04141
Organism: Kitasatospora sp. CMC57 (Prokaryotes > Bacteria > Actinomycetota > Kitasatospora)
The steps and any description are KEGG's general ones. This genome's genes are matched to them by orthology.
Only part of this genome's gene assignments is listed here.
Class: Genetic Information Processing > Folding, sorting and degradation

Genes
* KCMC57_up04890: hypothetical protein [K13993]
